A KEGG organism pathway
Organism: Kluyvera ascorbata (Prokaryotes > Bacteria > Enterobacteria > Kluyvera) (part 1 of 2)
Derived from the reference map by orthology, which does not show that the pathway is active here.

Reaction sequence 1
1) L-Glutamate => L-Glutamyl-tRNA(Glu). tRNA(Glu) + L-Glutamate + ATP <=> L-Glutamyl-tRNA(Glu) + Diphosphate + AMP (R05578, EC 6.1.1.17). Catalysed by glutamyl-tRNA synthetase: gltX (KATP_12440).
2) L-Glutamyl-tRNA(Glu) => (S)-4-Amino-5-oxopentanoate. L-Glutamyl-tRNA(Glu) + NADPH + H+ <=> (S)-4-Amino-5-oxopentanoate + tRNA(Glu) + NADP+ (R04109, EC 1.2.1.70). Catalysed by glutamyl-tRNA reductase: hemA (KATP_18440).
3) (S)-4-Amino-5-oxopentanoate => 5-Aminolevulinate. 5-Aminolevulinate <=> (S)-4-Amino-5-oxopentanoate (R02272, EC 5.4.3.8). Catalysed by glutamate-1-semialdehyde 2,1-aminomutase: hemL (KATP_37190).
4) 5-Aminolevulinate => Porphobilinogen. 2 5-Aminolevulinate <=> Porphobilinogen + 2 H2O (R00036, EC 4.2.1.24). Catalysed by porphobilinogen synthase: KATP_35000.
5) Porphobilinogen => Hydroxymethylbilane. 4 Porphobilinogen + H2O <=> Hydroxymethylbilane + 4 Ammonia (R00084, EC 2.5.1.61). Catalysed by hydroxymethylbilane synthase: hemC (KATP_43410).
6) Hydroxymethylbilane => Uroporphyrinogen III. Hydroxymethylbilane <=> Uroporphyrinogen III + H2O (R03165, EC 4.2.1.75). Catalysed by uroporphyrinogen-III synthase: hemD (KATP_43420).
7) Uroporphyrinogen III => Coproporphyrinogen III. Uroporphyrinogen III <=> Coproporphyrinogen III + 4 CO2 (R03197, EC 4.1.1.37). Catalysed by uroporphyrinogen decarboxylase: hemE (KATP_42730).
8) Coproporphyrinogen III => Protoporphyrinogen IX. Coproporphyrinogen III + Oxygen <=> Protoporphyrinogen IX + 2 CO2 + 2 H2O (R03220, EC 1.3.3.3). Catalysed by coproporphyrinogen III oxidase: hemF (KATP_12150). Alternatively: Coproporphyrinogen III + 2 S-Adenosyl-L-methionine <=> Protoporphyrinogen IX + 2 CO2 + 2 L-Methionine + 2 5'-Deoxyadenosine (R06895, EC 1.3.98.3). Catalysed by oxygen-independent coproporphyrinogen III oxidase: KATP_44790.
9) Protoporphyrinogen IX => Protoporphyrin. Protoporphyrinogen IX + 3 Quinone <=> Protoporphyrin + 3 Hydroquinone (R09489, EC 1.3.5.3). Catalysed by menaquinone-dependent protoporphyrinogen oxidase: hemG (KATP_43000).
10) Protoporphyrin => Heme. Protoporphyrin + Fe2+ <=> Heme + 2 H+ (R00310, EC 4.98.1.1). Catalysed by protoporphyrin/coproporphyrin ferrochelatase: hemH (KATP_33570).

Reaction sequence 2
1) Cob(II)yrinate a,c diamide => Adenosyl cobyrinate a,c diamide. 2 ATP + 2 Cob(II)yrinate a,c diamide + [Reduced NADPH---hemoprotein reductase] <=> 2 Triphosphate + 2 Adenosyl cobyrinate a,c diamide + [Oxidized NADPH---hemoprotein reductase] (R12184, EC 2.5.1.17). Catalysed by cob(I)alamin adenosyltransferase: KATP_25410.
2) Adenosyl cobyrinate a,c diamide => Adenosyl cobyrinate hexaamide. Adenosyl cobyrinate a,c diamide + 4 L-Glutamine + 4 ATP + 4 H2O <=> Adenosyl cobyrinate hexaamide + 4 L-Glutamate + 4 Orthophosphate + 4 ADP (R05225, EC 6.3.5.10). Catalysed by adenosylcobyric acid synthase: cobQ (KATP_08980).
3) Adenosyl cobyrinate hexaamide => Adenosyl cobinamide. ATP + Adenosyl cobyrinate hexaamide + (R)-1-Aminopropan-2-ol <=> ADP + Orthophosphate + Adenosyl cobinamide (R07302, EC 6.3.1.10). Catalysed by adenosylcobinamide-phosphate synthase: cbiB (KATP_08830).
4) Adenosyl cobinamide => Adenosyl cobinamide phosphate. Adenosyl cobinamide + ATP <=> Adenosyl cobinamide phosphate + ADP (R05221, EC 2.7.1.156). Catalysed by adenosylcobinamide kinase / adenosylcobinamide-phosphate guanylyltransferase: KATP_16230. Alternatively: Adenosyl cobinamide + GTP <=> Adenosyl cobinamide phosphate + GDP (R06558, EC 2.7.1.156). Catalysed by adenosylcobinamide kinase / adenosylcobinamide-phosphate guanylyltransferase: KATP_16230.
Alternative to steps 3-4: Adenosyl cobyrinate hexaamide => Adenosyl cobinamide phosphate. Adenosyl cobyrinate hexaamide + D-1-Aminopropan-2-ol O-phosphate + ATP <=> Adenosyl cobinamide phosphate + ADP + Orthophosphate (R06529, EC 6.3.1.10). Catalysed by adenosylcobinamide-phosphate synthase: cbiB.
5) Adenosyl cobinamide phosphate => Adenosine-GDP-cobinamide. Adenosyl cobinamide phosphate + GTP <=> Adenosine-GDP-cobinamide + Diphosphate (R05222, EC 2.7.7.62). Catalysed by adenosylcobinamide kinase / adenosylcobinamide-phosphate guanylyltransferase: KATP_16230.
6) New starting compound: Dimethylbenzimidazole => N1-(5-Phospho-alpha-D-ribosyl)-5,6-dimethylbenzimidazole. Nicotinate D-ribonucleotide + Dimethylbenzimidazole <=> Nicotinate + N1-(5-Phospho-alpha-D-ribosyl)-5,6-dimethylbenzimidazole + H+ (R04148, EC 2.4.2.21). Catalysed by nicotinate-nucleotide--dimethylbenzimidazole phosphoribosyltransferase: cobT (KATP_16250).
7) N1-(5-Phospho-alpha-D-ribosyl)-5,6-dimethylbenzimidazole => alpha-Ribazole. N1-(5-Phospho-alpha-D-ribosyl)-5,6-dimethylbenzimidazole + H2O <=> alpha-Ribazole + Orthophosphate (R04594, EC 3.1.3.73). Catalysed by alpha-ribazole phosphatase: KATP_32340.
8) Adenosine-GDP-cobinamide + alpha-Ribazole => Cobamide coenzyme. Cobamide coenzyme + GMP <=> Adenosine-GDP-cobinamide + alpha-Ribazole (R05223, EC 2.7.8.26). Catalysed by adenosylcobinamide-GDP ribazoletransferase: cobS (KATP_16240).

Reaction sequence 3
1) Malonyl-[acyl-carrier protein] => Malonyl-[acp] methyl ester. S-Adenosyl-L-methionine + Malonyl-[acyl-carrier protein] <=> S-Adenosyl-L-homocysteine + Malonyl-[acp] methyl ester (R09543, EC 2.1.1.197). Catalysed by malonyl-CoA O-methyltransferase: bioC (KATP_31310).
2) Malonyl-[acp] methyl ester => 3-Ketoglutaryl-[acp] methyl ester. Malonyl-[acp] methyl ester + Malonyl-[acyl-carrier protein] <=> 3-Ketoglutaryl-[acp] methyl ester + CO2 + Acyl-carrier protein (R10115, EC 2.3.1.179, 2.3.1.41). Catalysed by 3-oxoacyl-[acyl-carrier-protein] synthase I: KATP_13450; 3-oxoacyl-[acyl-carrier-protein] synthase II: KATP_27750.
3) 3-Ketoglutaryl-[acp] methyl ester => 3-Hydroxyglutaryl-[acp] methyl ester. 3-Ketoglutaryl-[acp] methyl ester + NADPH + H+ <=> 3-Hydroxyglutaryl-[acp] methyl ester + NADP+ (R10116, EC 1.1.1.100). Catalysed by 3-oxoacyl-[acyl-carrier protein] reductase: KATP_26450, fabG (KATP_27770).
4) 3-Hydroxyglutaryl-[acp] methyl ester => Enoylglutaryl-[acp] methyl ester. 3-Hydroxyglutaryl-[acp] methyl ester <=> Enoylglutaryl-[acp] methyl ester + H2O (R10117, EC 4.2.1.59). Catalysed by 3-hydroxyacyl-[acyl-carrier-protein] dehydratase: fabZ (KATP_36950).
5) Enoylglutaryl-[acp] methyl ester => Glutaryl-[acp] methyl ester. Enoylglutaryl-[acp] methyl ester + NADPH + H+ <=> Glutaryl-[acp] methyl ester + NADP+ (R10118, EC 1.3.1.10). Catalysed by enoyl-[acyl-carrier protein] reductase I: KATP_25110.
6) Glutaryl-[acp] methyl ester => 3-Ketopimeloyl-[acp] methyl ester. Glutaryl-[acp] methyl ester + Malonyl-[acyl-carrier protein] <=> 3-Ketopimeloyl-[acp] methyl ester + CO2 + Acyl-carrier protein (R10119, EC 2.3.1.179, 2.3.1.41). Catalysed by 3-oxoacyl-[acyl-carrier-protein] synthase I: KATP_13450; 3-oxoacyl-[acyl-carrier-protein] synthase II: KATP_27750.
7) 3-Ketopimeloyl-[acp] methyl ester => 3-Hydroxypimeloyl-[acp] methyl ester. 3-Ketopimeloyl-[acp] methyl ester + NADPH + H+ <=> 3-Hydroxypimeloyl-[acp] methyl ester + NADP+ (R10120, EC 1.1.1.100). Catalysed by 3-oxoacyl-[acyl-carrier protein] reductase: KATP_26450, fabG.
8) 3-Hydroxypimeloyl-[acp] methyl ester => Enoylpimeloyl-[acp] methyl ester. 3-Hydroxypimeloyl-[acp] methyl ester <=> Enoylpimeloyl-[acp] methyl ester + H2O (R10121, EC 4.2.1.59). Catalysed by 3-hydroxyacyl-[acyl-carrier-protein] dehydratase: fabZ.
9) Enoylpimeloyl-[acp] methyl ester => Pimeloyl-[acyl-carrier protein] methyl ester. Enoylpimeloyl-[acp] methyl ester + NADPH + H+ <=> Pimeloyl-[acyl-carrier protein] methyl ester + NADP+ (R10122, EC 1.3.1.10). Catalysed by enoyl-[acyl-carrier protein] reductase I: KATP_25110.
10) Pimeloyl-[acyl-carrier protein] methyl ester => Pimeloyl-[acyl-carrier protein]. Pimeloyl-[acyl-carrier protein] methyl ester + H2O <=> Pimeloyl-[acyl-carrier protein] + Methanol (R09725, EC 3.1.1.85). Catalysed by pimeloyl-[acyl-carrier protein] methyl ester esterase: bioH (KATP_03230).

Reaction sequence 4
1) GTP => 2,5-Diamino-6-(5-phospho-D-ribosylamino)pyrimidin-4(3H)-one. GTP + 4 H2O <=> Formate + 2,5-Diamino-6-(5-phospho-D-ribosylamino)pyrimidin-4(3H)-one + 2 Orthophosphate (R00425, EC 3.5.4.25). Catalysed by GTP cyclohydrolase II: ribA (KATP_25230).
2) 2,5-Diamino-6-(5-phospho-D-ribosylamino)pyrimidin-4(3H)-one => 5-Amino-6-(5'-phosphoribosylamino)uracil. 2,5-Diamino-6-(5-phospho-D-ribosylamino)pyrimidin-4(3H)-one + H2O <=> 5-Amino-6-(5'-phosphoribosylamino)uracil + Ammonia (R03459, EC 3.5.4.26). Catalysed by diaminohydroxyphosphoribosylaminopyrimidine deaminase / 5-amino-6-(5-phosphoribosylamino)uracil reductase: ribD (KATP_34600).
3) 5-Amino-6-(5'-phosphoribosylamino)uracil => 5-Amino-6-(5'-phospho-D-ribitylamino)uracil. 5-Amino-6-(5'-phospho-D-ribitylamino)uracil + NADP+ <=> 5-Amino-6-(5'-phosphoribosylamino)uracil + NADPH + H+ (R03458, EC 1.1.1.193). Catalysed by diaminohydroxyphosphoribosylaminopyrimidine deaminase / 5-amino-6-(5-phosphoribosylamino)uracil reductase: ribD.
4) 5-Amino-6-(5'-phospho-D-ribitylamino)uracil => 5-Amino-6-(1-D-ribitylamino)uracil. 5-Amino-6-(5'-phospho-D-ribitylamino)uracil + H2O <=> 5-Amino-6-(1-D-ribitylamino)uracil + Orthophosphate (R07280, EC 3.1.3.104). Catalysed by FMN hydrolase / 5-amino-6-(5-phospho-D-ribitylamino)uracil phosphatase: KATP_30640; FMN hydrolase / 5-amino-6-(5-phospho-D-ribitylamino)uracil phosphatase: KATP_43340.
5) New starting compound: D-Ribulose 5-phosphate => L-3,4-Dihydroxybutan-2-one 4-phosphate. D-Ribulose 5-phosphate <=> L-3,4-Dihydroxybutan-2-one 4-phosphate + Formate (R07281, EC 4.1.99.12). Catalysed by 3,4-dihydroxy 2-butanone 4-phosphate synthase: ribB (KATP_06590).
6) 5-Amino-6-(1-D-ribitylamino)uracil + L-3,4-Dihydroxybutan-2-one 4-phosphate => 6,7-Dimethyl-8-(D-ribityl)lumazine. 5-Amino-6-(1-D-ribitylamino)uracil + L-3,4-Dihydroxybutan-2-one 4-phosphate <=> 6,7-Dimethyl-8-(D-ribityl)lumazine + 2 H2O + Orthophosphate (R04457, EC 2.5.1.78). Catalysed by 6,7-dimethyl-8-ribityllumazine synthase: ribH (KATP_34590).
7) 6,7-Dimethyl-8-(D-ribityl)lumazine => Riboflavin. 2 6,7-Dimethyl-8-(D-ribityl)lumazine <=> Riboflavin + 5-Amino-6-(1-D-ribitylamino)uracil (R00066, EC 2.5.1.9). Catalysed by riboflavin synthase: ribE (KATP_24030).
8) Riboflavin => FMN. ATP + Riboflavin <=> ADP + FMN (R00549, EC 2.7.1.26). Catalysed by riboflavin kinase / FMN adenylyltransferase: KATP_38530.
9) FMN => FAD. ATP + FMN <=> Diphosphate + FAD (R00161, EC 2.7.7.2). Catalysed by riboflavin kinase / FMN adenylyltransferase: KATP_38530.

Reaction sequence 5
1) Chorismate <=> Isochorismate (R01717, EC 5.4.4.2). Catalysed by menaquinone-specific isochorismate synthase: KATP_14130.
2) Isochorismate => 2-Succinyl-5-enolpyruvyl-6-hydroxy-3-cyclohexene-1-carboxylate. Isochorismate + 2-Oxoglutarate <=> 2-Succinyl-5-enolpyruvyl-6-hydroxy-3-cyclohexene-1-carboxylate + CO2 (R08165, EC 2.2.1.9). Catalysed by 2-succinyl-5-enolpyruvyl-6-hydroxy-3-cyclohexene-1-carboxylate synthase: menD (KATP_14140).
3) 2-Succinyl-5-enolpyruvyl-6-hydroxy-3-cyclohexene-1-carboxylate => (1R,6R)-6-Hydroxy-2-succinylcyclohexa-2,4-diene-1-carboxylate. 2-Succinyl-5-enolpyruvyl-6-hydroxy-3-cyclohexene-1-carboxylate <=> (1R,6R)-6-Hydroxy-2-succinylcyclohexa-2,4-diene-1-carboxylate + Pyruvate (R08166, EC 4.2.99.20). Catalysed by 2-succinyl-6-hydroxy-2,4-cyclohexadiene-1-carboxylate synthase: menH (KATP_14150).
4) (1R,6R)-6-Hydroxy-2-succinylcyclohexa-2,4-diene-1-carboxylate => 2-Succinylbenzoate. 2-Succinylbenzoate + H2O <=> (1R,6R)-6-Hydroxy-2-succinylcyclohexa-2,4-diene-1-carboxylate (R04031, EC 4.2.1.113). Catalysed by o-succinylbenzoate synthase: menC (KATP_14170).
5) 2-Succinylbenzoate => 2-Succinylbenzoyl-CoA. ATP + 2-Succinylbenzoate + CoA <=> AMP + Diphosphate + 2-Succinylbenzoyl-CoA (R04030, EC 6.2.1.26). Catalysed by o-succinylbenzoate---CoA ligase: menE (KATP_14180).
6) 2-Succinylbenzoyl-CoA => 1,4-Dihydroxy-2-naphthoyl-CoA. 2-Succinylbenzoyl-CoA <=> 1,4-Dihydroxy-2-naphthoyl-CoA + H2O (R07263, EC 4.1.3.36). Catalysed by naphthoate synthase: menB (KATP_14160).
7) 1,4-Dihydroxy-2-naphthoyl-CoA => 1,4-Dihydroxy-2-naphthoate. 1,4-Dihydroxy-2-naphthoyl-CoA + H2O <=> 1,4-Dihydroxy-2-naphthoate + CoA (R07262, EC 3.1.2.28). Catalysed by 1,4-dihydroxy-2-naphthoyl-CoA hydrolase: menI (KATP_19850).
8) 1,4-Dihydroxy-2-naphthoate + all-trans-Polyprenyl diphosphate => Demethylmenaquinol. all-trans-Polyprenyl diphosphate + 1,4-Dihydroxy-2-naphthoate <=> Demethylmenaquinol + Diphosphate + CO2 (R10757, EC 2.5.1.74). Catalysed by 1,4-dihydroxy-2-naphthoate polyprenyltransferase: menA (KATP_44320).
9) Demethylmenaquinol => Menaquinol. Demethylmenaquinol + S-Adenosyl-L-methionine <=> Menaquinol + S-Adenosyl-L-homocysteine (R09736, EC 2.1.1.163). Catalysed by demethylmenaquinone methyltransferase / 2-methoxy-6-polyprenyl-1,4-benzoquinol methylase: ubiE (KATP_43150).

Reaction sequence 6
1) Chorismate <=> 4-Hydroxybenzoate. 4-Hydroxybenzoate + Pyruvate <=> Chorismate (R01302, EC 4.1.3.40). Catalysed by chorismate lyase: ubiC (KATP_42320).
2) 4-Hydroxybenzoate + all-trans-Polyprenyl diphosphate => 4-Hydroxy-3-polyprenylbenzoate. all-trans-Polyprenyl diphosphate + 4-Hydroxybenzoate <=> 4-Hydroxy-3-polyprenylbenzoate + Diphosphate (R05000, EC 2.5.1.39). Catalysed by 4-hydroxybenzoate polyprenyltransferase: ubiA_1 (KATP_42310), ubiA_2 (KATP_49580).
3) 4-Hydroxy-3-polyprenylbenzoate => 2-Polyprenylphenol. 2-Polyprenylphenol + CO2 <=> 4-Hydroxy-3-polyprenylbenzoate (R04985, EC 4.1.1.98). Catalysed by 4-hydroxy-3-polyprenylbenzoate decarboxylase: ubiD (KATP_43070); flavin prenyltransferase: KATP_08070, KATP_09490, ubiX (KATP_13610).
4) 2-Polyprenylphenol => 2-Polyprenyl-6-hydroxyphenol. 2-Polyprenylphenol + NADPH + H+ + Oxygen <=> 2-Polyprenyl-6-hydroxyphenol + NADP+ + H2O (R08768, EC 1.14.13.240). Catalysed by 2-polyprenylphenol 6-hydroxylase: KATP_07870.
5) 2-Polyprenyl-6-hydroxyphenol => 2-Polyprenyl-6-methoxyphenol. 2-Polyprenyl-6-hydroxyphenol + S-Adenosyl-L-methionine <=> 2-Polyprenyl-6-methoxyphenol + S-Adenosyl-L-homocysteine (R08769, EC 2.1.1.222). Catalysed by 2-polyprenyl-6-hydroxyphenyl methylase / 3-demethylubiquinone-9 3-methyltransferase: ubiG (KATP_14290).
6) 2-Polyprenyl-6-methoxyphenol => 2-Methoxy-6-all-trans-polyprenyl-1,4-benzoquinol. 2-Polyprenyl-6-methoxyphenol + Oxygen <=> 2-Methoxy-6-all-trans-polyprenyl-1,4-benzoquinol + H2O (R12658, EC 1.14.13.-). Catalysed by 2-octaprenyl-6-methoxyphenol hydroxylase: KATP_07860.
7) 2-Methoxy-6-all-trans-polyprenyl-1,4-benzoquinol => 5-Methoxy-2-methyl-3-(all-trans-polyprenyl)benzene-1,4-diol. S-Adenosyl-L-methionine + 2-Methoxy-6-all-trans-polyprenyl-1,4-benzoquinol <=> S-Adenosyl-L-homocysteine + 5-Methoxy-2-methyl-3-(all-trans-polyprenyl)benzene-1,4-diol (R09737, EC 2.1.1.201). Catalysed by demethylmenaquinone methyltransferase / 2-methoxy-6-polyprenyl-1,4-benzoquinol methylase: ubiE.
8) 5-Methoxy-2-methyl-3-(all-trans-polyprenyl)benzene-1,4-diol => 3-Demethylubiquinol. 5-Methoxy-2-methyl-3-(all-trans-polyprenyl)benzene-1,4-diol + Reduced acceptor + Oxygen <=> 3-Demethylubiquinol + Acceptor + H2O (R12067, EC 1.14.99.60). Catalysed by 3-demethoxyubiquinol 3-hydroxylase: ubiF (KATP_32160).
9) 3-Demethylubiquinol => Ubiquinol. S-Adenosyl-L-methionine + 3-Demethylubiquinol <=> S-Adenosyl-L-homocysteine + Ubiquinol (R12657, EC 2.1.1.64). Catalysed by 2-polyprenyl-6-hydroxyphenyl methylase / 3-demethylubiquinone-9 3-methyltransferase: ubiG.

Reaction sequence 7 (genes listed for only part of it)
1) GTP => Formamidopyrimidine nucleoside triphosphate. GTP + H2O <=> Formamidopyrimidine nucleoside triphosphate (R00428, EC 3.5.4.16). Catalysed by GTP cyclohydrolase IA: folE (KATP_14960).
2) Formamidopyrimidine nucleoside triphosphate => 2,5-Diaminopyrimidine nucleoside triphosphate. Formamidopyrimidine nucleoside triphosphate + H2O <=> 2,5-Diaminopyrimidine nucleoside triphosphate + Formate (R05046, EC 3.5.4.16). Catalysed by GTP cyclohydrolase IA: folE.
3) 2,5-Diaminopyrimidine nucleoside triphosphate <=> 2,5-Diamino-6-(5'-triphosphoryl-3',4'-trihydroxy-2'-oxopentyl)-amino-4-oxopyrimidine (R05048, EC 3.5.4.16). Catalysed by GTP cyclohydrolase IA: folE.
4) 2,5-Diamino-6-(5'-triphosphoryl-3',4'-trihydroxy-2'-oxopentyl)-amino-4-oxopyrimidine => 7,8-Dihydroneopterin 3'-triphosphate. 7,8-Dihydroneopterin 3'-triphosphate + H2O <=> 2,5-Diamino-6-(5'-triphosphoryl-3',4'-trihydroxy-2'-oxopentyl)-amino-4-oxopyrimidine (R04639, EC 3.5.4.16). Catalysed by GTP cyclohydrolase IA: folE.
5) 7,8-Dihydroneopterin 3'-triphosphate => Dihydroneopterin phosphate. 7,8-Dihydroneopterin 3'-triphosphate + H2O <=> Dihydroneopterin phosphate + Diphosphate (R04638, EC 3.6.1.67). Catalysed by dihydroneopterin triphosphate diphosphatase: ntpA (KATP_17540).
6) Dihydroneopterin phosphate => 7,8-Dihydroneopterin. Reaction R04621. No gene is listed for this step.
Alternative to steps 5-6: 7,8-Dihydroneopterin 3'-triphosphate => 7,8-Dihydroneopterin. 7,8-Dihydroneopterin 3'-triphosphate + 3 H2O <=> 7,8-Dihydroneopterin + 3 Orthophosphate (R04620, EC 3.1.3.1). Catalysed by alkaline phosphatase: KATP_34910.
7) 7,8-Dihydroneopterin => 6-(Hydroxymethyl)-7,8-dihydropterin. 7,8-Dihydroneopterin <=> Glycolaldehyde + 6-(Hydroxymethyl)-7,8-dihydropterin (R03504, EC 4.1.2.25). Catalysed by 7,8-dihydroneopterin aldolase/epimerase/oxygenase: ygiG (KATP_06510).
8) 6-(Hydroxymethyl)-7,8-dihydropterin => 6-Hydroxymethyl-7,8-dihydropterin diphosphate. ATP + 6-(Hydroxymethyl)-7,8-dihydropterin <=> AMP + 6-Hydroxymethyl-7,8-dihydropterin diphosphate (R03503, EC 2.7.6.3). Catalysed by 2-amino-4-hydroxy-6-hydroxymethyldihydropteridine diphosphokinase: KATP_37310.
9) From the product of step 7: 6-(Hydroxymethyl)-7,8-dihydropterin => Dihydropteroate. 6-(Hydroxymethyl)-7,8-dihydropterin + 4-Aminobenzoate <=> Dihydropteroate + H2O (R03066, EC 2.5.1.15). Catalysed by dihydropteroate synthase: folP (KATP_05180).
10) From the product of step 8: 6-Hydroxymethyl-7,8-dihydropterin diphosphate => Dihydropteroate. 6-Hydroxymethyl-7,8-dihydropterin diphosphate + 4-Aminobenzoate <=> Diphosphate + Dihydropteroate (R03067, EC 2.5.1.15). Catalysed by dihydropteroate synthase: folP.
11) Dihydropteroate => Dihydrofolate. ATP + Dihydropteroate + L-Glutamate <=> ADP + Orthophosphate + Dihydrofolate (R02237, EC 6.3.2.12, 6.3.2.17). Catalysed by dihydrofolate synthase / folylpolyglutamate synthase: KATP_13570.
12) Dihydrofolate <=> Tetrahydrofolate. Tetrahydrofolate + NAD+ <=> Dihydrofolate + NADH + H+ (R00936, EC 1.5.1.3). Catalysed by dihydrofolate reductase: folA (KATP_38250). Alternatively: Tetrahydrofolate + NADP+ <=> Dihydrofolate + NADPH + H+ (R00939, EC 1.5.1.3). Catalysed by dihydrofolate reductase: folA.

Reaction sequence 8 (genes listed for only part of it)
1) Sulfur-carrier protein => Adenylyl-[sulfur-carrier protein]. Sulfur-carrier protein + ATP <=> Adenylyl-[sulfur-carrier protein] + Diphosphate (R07459, EC 2.7.7.73). Catalysed by sulfur carrier protein ThiS adenylyltransferase: KATP_42780.
2) Adenylyl-[sulfur-carrier protein] => Thiocarboxy-[sulfur-carrier protein]. [Enzyme]-S-sulfanylcysteine + Adenylyl-[sulfur-carrier protein] + Reduced acceptor <=> AMP + Thiocarboxy-[sulfur-carrier protein] + [Enzyme]-cysteine + Acceptor (R07461, EC 2.8.1.4). Catalysed by tRNA uracil 4-sulfurtransferase: thiI (KATP_34510).
3) New starting compound: L-Tyrosine => Iminoglycine. L-Tyrosine + S-Adenosyl-L-methionine + Reduced acceptor <=> Iminoglycine + 4-Cresol + 5'-Deoxyadenosine + L-Methionine + Acceptor (R10246, EC 4.1.99.19). Catalysed by 2-iminoacetate synthase: thiH (KATP_42810).
4) 1-Deoxy-D-xylulose 5-phosphate + Iminoglycine + Thiocarboxy-[sulfur-carrier protein] => 2-[(2R,5Z)-2-Carboxy-4-methylthiazol-5(2H)-ylidene]ethyl phosphate. 1-Deoxy-D-xylulose 5-phosphate + Iminoglycine + Thiocarboxy-[sulfur-carrier protein] <=> 2-[(2R,5Z)-2-Carboxy-4-methylthiazol-5(2H)-ylidene]ethyl phosphate + Sulfur-carrier protein + 2 H2O (R10247, EC 2.8.1.10). Catalysed by thiazole synthase: thiG (KATP_42800).
5) 2-[(2R,5Z)-2-Carboxy-4-methylthiazol-5(2H)-ylidene]ethyl phosphate => 2-(2-Carboxy-4-methylthiazol-5-yl)ethyl phosphate. Reaction R09977. No gene is listed for this step.
6) New starting compound: Aminoimidazole ribotide => 4-Amino-2-methyl-5-(phosphooxymethyl)pyrimidine. Aminoimidazole ribotide + S-Adenosyl-L-methionine <=> 4-Amino-2-methyl-5-(phosphooxymethyl)pyrimidine + 5'-Deoxyadenosine + L-Methionine + Formate + CO (R03472, EC 4.1.99.17). Catalysed by phosphomethylpyrimidine synthase: thiC (KATP_42760).
7) 4-Amino-2-methyl-5-(phosphooxymethyl)pyrimidine => 4-Amino-5-hydroxymethyl-2-methylpyrimidine diphosphate. ATP + 4-Amino-2-methyl-5-(phosphooxymethyl)pyrimidine <=> ADP + 4-Amino-5-hydroxymethyl-2-methylpyrimidine diphosphate (R04509, EC 2.7.4.7). Catalysed by hydroxymethylpyrimidine/phosphomethylpyrimidine kinase: KATP_15510.
8) 4-Amino-5-hydroxymethyl-2-methylpyrimidine diphosphate + 2-(2-Carboxy-4-methylthiazol-5-yl)ethyl phosphate => Thiamin monophosphate. 4-Amino-5-hydroxymethyl-2-methylpyrimidine diphosphate + 2-(2-Carboxy-4-methylthiazol-5-yl)ethyl phosphate <=> Thiamin monophosphate + Diphosphate + CO2 (R10712, EC 2.5.1.3). Catalysed by thiamine-phosphate pyrophosphorylase: thiE (KATP_42770).
9) Thiamin monophosphate => Thiamin diphosphate. ATP + Thiamin monophosphate <=> ADP + Thiamin diphosphate (R00617, EC 2.7.4.16). Catalysed by thiamine-monophosphate kinase: thiL (KATP_34570).

Reaction sequence 9
1) L-Glutamyl-tRNA(Glu) => (S)-4-Amino-5-oxopentanoate. Reaction R04109 (hemA), as in step 2 of reaction sequence 1.
2) (S)-4-Amino-5-oxopentanoate => 5-Aminolevulinate. Reaction R02272 (hemL), as in step 3 of reaction sequence 1.
3) 5-Aminolevulinate => Porphobilinogen. Reaction R00036 (KATP_35000), as in step 4 of reaction sequence 1.
4) Porphobilinogen => Hydroxymethylbilane. Reaction R00084 (hemC), as in step 5 of reaction sequence 1.
5) Hydroxymethylbilane => Uroporphyrinogen III. Reaction R03165 (hemD), as in step 6 of reaction sequence 1.
6) Uroporphyrinogen III => Precorrin 2. 2 S-Adenosyl-L-methionine + Uroporphyrinogen III <=> 2 S-Adenosyl-L-homocysteine + Precorrin 2 (R03194, EC 2.1.1.107). Catalysed by uroporphyrin-III C-methyltransferase / precorrin-2 dehydrogenase / sirohydrochlorin ferrochelatase: cysG (KATP_03530); uroporphyrin-III C-methyltransferase: KATP_43430.
7) Precorrin 2 => Sirohydrochlorin. Precorrin 2 + NAD+ <=> Sirohydrochlorin + NADH + H+ (R03947, EC 1.3.1.76). Catalysed by uroporphyrin-III C-methyltransferase / precorrin-2 dehydrogenase / sirohydrochlorin ferrochelatase: cysG.
8) Sirohydrochlorin => Siroheme. Siroheme + 2 H+ <=> Fe2+ + Sirohydrochlorin (R02864, EC 4.99.1.4). Catalysed by uroporphyrin-III C-methyltransferase / precorrin-2 dehydrogenase / sirohydrochlorin ferrochelatase: cysG.

Reaction sequence 10
1) Chorismate <=> 4-Hydroxybenzoate. Reaction R01302 (ubiC), as in step 1 of reaction sequence 6.
2) 4-Hydroxybenzoate + all-trans-Polyprenyl diphosphate => 4-Hydroxy-3-polyprenylbenzoate. Reaction R05000 (ubiA_1, ubiA_2), as in step 2 of reaction sequence 6.
3) 4-Hydroxy-3-polyprenylbenzoate => 2-Polyprenylphenol. Reaction R04985 (ubiD, KATP_08070, KATP_09490, ubiX), as in step 3 of reaction sequence 6.
4) 2-Polyprenylphenol => 2-Polyprenyl-6-hydroxyphenol. 2-Polyprenylphenol + Prephenate + Acceptor <=> 2-Polyprenyl-6-hydroxyphenol + Phenylpyruvate + CO2 + Reduced acceptor (R13439, EC 1.97.1.15). Catalysed by 2-(all-trans-polyprenyl)phenol 6-hydroxylase (prephenate) UbiU: KATP_05360; 2-(all-trans-polyprenyl)phenol 6-hydroxylase (prephenate) UbiV: KATP_05350.
5) 2-Polyprenyl-6-hydroxyphenol => 2-Polyprenyl-6-methoxyphenol. Reaction R08769 (ubiG), as in step 5 of reaction sequence 6.
6) 2-Polyprenyl-6-methoxyphenol => 2-Methoxy-6-all-trans-polyprenyl-1,4-benzoquinol. 2-Polyprenyl-6-methoxyphenol + Prephenate + Acceptor <=> 2-Methoxy-6-all-trans-polyprenyl-1,4-benzoquinol + Phenylpyruvate + CO2 + Reduced acceptor (R13440, EC 1.97.1.15). Catalysed by 2-(all-trans-polyprenyl)phenol 6-hydroxylase (prephenate) UbiU: KATP_05360; 2-(all-trans-polyprenyl)phenol 6-hydroxylase (prephenate) UbiV: KATP_05350.
7) 2-Methoxy-6-all-trans-polyprenyl-1,4-benzoquinol => 5-Methoxy-2-methyl-3-(all-trans-polyprenyl)benzene-1,4-diol. Reaction R09737 (ubiE), as in step 7 of reaction sequence 6.
8) 5-Methoxy-2-methyl-3-(all-trans-polyprenyl)benzene-1,4-diol => 3-Demethylubiquinol. 5-Methoxy-2-methyl-3-(all-trans-polyprenyl)benzene-1,4-diol + Prephenate + Acceptor <=> 3-Demethylubiquinol + Phenylpyruvate + CO2 + Reduced acceptor (R13441, EC 1.97.1.15). Catalysed by 2-(all-trans-polyprenyl)phenol 6-hydroxylase (prephenate) UbiU: KATP_05360; 2-(all-trans-polyprenyl)phenol 6-hydroxylase (prephenate) UbiV: KATP_05350.
9) 3-Demethylubiquinol => Ubiquinol. Reaction R12657 (ubiG), as in step 9 of reaction sequence 6.

Reaction sequence 11
1) L-Aspartate => Iminoaspartate. L-Aspartate + Oxygen <=> Iminoaspartate + Hydrogen peroxide (R00481, EC 1.4.3.16). Catalysed by L-aspartate oxidase: KATP_10970. Alternatively: L-Aspartate + NAD+ <=> Iminoaspartate + NADH + H+ (R07410, EC 1.4.1.21). Catalysed by aspartate dehydrogenase: nadX (KATP_07670). Alternatively: L-Aspartate + NADP+ <=> Iminoaspartate + NADPH + H+ (R07407, EC 1.4.1.21). Catalysed by aspartate dehydrogenase: nadX.
2) Iminoaspartate => Quinolinate. Quinolinate + 2 H2O + Orthophosphate <=> Iminoaspartate + Glycerone phosphate (R04292, EC 2.5.1.72). Catalysed by quinolinate synthase: nadA (KATP_31580).

This pathway is Biosynthesis of cofactors - Kluyvera ascorbata.
KEGG pathway kas01240
Class: Pathway map
